Sulfur metabolism - Xylella fastidiosa subsp. sandyi Ann-1
KEGG pathway xfs00920
Organism: Xylella fastidiosa subsp. sandyi Ann-1 (Prokaryotes > Bacteria > other Gammaproteobacteria > Xylella)
Derived from the reference map by orthology, which does not show that the pathway is active here.
Class: Metabolism > Energy metabolism

[Assimilatory sulfate reduction, sulfate => H2S (module M00176, complete in this genome)]
Step 1: Sulfate <=> Adenylyl sulfate. ATP + Sulfate <=> Diphosphate + Adenylyl sulfate (R00529, EC 2.7.7.4). Catalysed by bifunctional enzyme CysN/CysC: D934_10565; sulfate adenylyltransferase subunit 2: D934_10570.
Step 2: Adenylyl sulfate => 3'-Phosphoadenylyl sulfate. ATP + Adenylyl sulfate <=> ADP + 3'-Phosphoadenylyl sulfate (R00509, EC 2.7.1.25). Catalysed by bifunctional enzyme CysN/CysC: D934_10565.
Step 3: 3'-Phosphoadenylyl sulfate => Sulfite. Thioredoxin + 3'-Phosphoadenylyl sulfate <=> Thioredoxin disulfide + Sulfite + Adenosine 3',5'-bisphosphate (R02021, EC 1.8.4.8). Catalysed by phosphoadenosine phosphosulfate reductase: D934_10585.
Step 4: Sulfite <=> Hydrogen sulfide. Hydrogen sulfide + 3 NADP+ + 3 H2O <=> Sulfite + 3 NADPH + 3 H+ (R00858, EC 1.8.1.2). Catalysed by sulfite reductase (NADPH) flavoprotein alpha-component: D934_10575; sulfite reductase (NADPH) hemoprotein beta-component: D934_10580.

[Further reactions]
  O-Acetyl-L-serine + Hydrogen sulfide => L-Cysteine. O-Acetyl-L-serine + Hydrogen sulfide <=> L-Cysteine + Acetate (R00897, EC 2.5.1.47). Catalysed by cysteine synthase: D934_13050.
  3'-Phosphoadenylyl sulfate => Adenylyl sulfate. 3'-Phosphoadenylyl sulfate + H2O <=> Adenylyl sulfate + Orthophosphate (R00508, EC 3.1.3.7). Catalysed by 3'(2'), 5'-bisphosphate nucleotidase: D934_01765.
  O-Succinyl-L-homoserine + Hydrogen sulfide => Succinate + L-Homocysteine. O-Succinyl-L-homoserine + Hydrogen sulfide <=> L-Homocysteine + Succinate (R01288, EC 2.5.1.48). Catalysed by cystathionine gamma-synthase: D934_12900.
  L-Homoserine => O-Succinyl-L-homoserine. Succinyl-CoA + L-Homoserine <=> CoA + O-Succinyl-L-homoserine (R01777, EC 2.3.1.46). Catalysed by homoserine O-acetyltransferase/O-succinyltransferase: D934_11510, D934_12905.

[Other genes on the map]
  D934_04195: sulfate transporter subunit [K23163]
  D934_04200: sulfate/thiosulfate transporter subunit [K02046]
  D934_04205: sulfate ABC transporter permease [K02047]
  D934_04210: sulfate ABC transporter ATP-binding protein [K02045; EC 7.3.2.3]

[Modules complete in this genome]
  Assimilatory sulfate reduction, sulfate => H2S (M00176)
